N10-formyl-tetrahydrofolate biosynthesis in an organism or community that the file does not name
Subsystem of ecoli_k12-draft (kshitijtandon/fisabio-gapseq-workshop), a genome-scale metabolic model of an organism or community that the file does not name. It holds 15 reactions and 11 genes.

- Homocysteine + 5-Methyltetrahydrofolate => L-Methionine + Tetrahydrofolate in the cytosol. 5-Methyltetrahydrofolate:L-homocysteine S-methyltransferase (EC 2.1.1.13), encoded by NP_418443.1.
- NAD + Tetrahydrofolate <=> H+ + NADH + Dihydrofolate in the cytosol. 5,6,7,8-Tetrahydrofolate:NAD+ oxidoreductase (EC 1.5.1.3, 1.5.1.4), encoded by (NP_414590.1 or NP_416123.1) and (NP_415205.1 or NP_415619.1 or NP_416138.1).
- NADP + Tetrahydrofolate <=> H+ + NADPH + Dihydrofolate in the cytosol. 5,6,7,8-Tetrahydrofolate:NADP+ oxidoreductase (EC 1.5.1.3, 1.5.1.4), encoded by (NP_414590.1 or NP_416123.1) and (NP_415205.1 or NP_415619.1 or NP_416138.1).
- NAD + Dihydrofolate <=> H+ + NADH + Folate in the cytosol. Dihydrofolate:NAD+ oxidoreductase (EC 1.5.1.3, 1.5.1.4), encoded by (NP_414590.1 or NP_416123.1) and (NP_415205.1 or NP_415619.1 or NP_416138.1).
- H+ + NADPH + Folate => NADP + Dihydrofolate in the cytosol. Dihydrofolate:NADP+ oxidoreductase (EC 1.5.1.3, 1.5.1.4), encoded by (NP_414590.1 or NP_416123.1) and (NP_415205.1 or NP_415619.1 or NP_416138.1).
- 2 H+ + 2 NADPH + Folate => 2 NADP + Tetrahydrofolate in the cytosol. 5,6,7,8-tetrahydrofolate:NADP+ oxidoreductase (EC 1.5.1.3, 1.5.1.4), encoded by (NP_414590.1 or NP_416123.1) and (NP_415205.1 or NP_415619.1 or NP_416138.1).
- H2O + Glycine + 5-10-Methylenetetrahydrofolate <=> L-Serine + Tetrahydrofolate in the cytosol. 5,10-Methylenetetrahydrofolate:glycine hydroxymethyltransferase (EC 2.1.2.1), encoded by NP_417046.1.
- L-Serine + H4MPT => H2O + Glycine + 5,10-Methylenetetrahydromethanopterin in the cytosol. 5,10-methylenetetrahydromethanopterin:glycine hydroxymethyltransferase (EC 2.1.2.1), encoded by NP_417046.1.
- 5-10-Methylenetetrahydrofolate + dUMP + FMNH2 <=> H+ + FMN + Tetrahydrofolate + dTMP in the cytosol. TMDSf (EC 2.1.1.45), encoded by NP_417304.1.
- 2 H+ + 2 NADH + Folate => 2 NAD + Tetrahydrofolate in the cytosol. 5,6,7,8-Tetrahydrofolate:NAD+ oxidoreductase (EC 1.5.1.3, 1.5.1.4), encoded by (NP_414590.1 or NP_416123.1) and (NP_415205.1 or NP_415619.1 or NP_416138.1).
- NADP + 5-10-Methylenetetrahydrofolate <=> NADPH + 5-10-Methenyltetrahydrofolate in the cytosol. 5,10-methylenetetrahydrofolate:NADP+ oxidoreductase (EC 1.5.1.5), encoded by NP_415062.1.
- H2O + 5-10-Methenyltetrahydrofolate <=> H+ + 10-Formyltetrahydrofolate in the cytosol. 5,10-Methenyltetrahydrofolate 5-hydrolase(decyclizing) (EC 3.5.4.9), encoded by NP_415062.1.
- 5-10-Methylenetetrahydrofolate + dUMP => Dihydrofolate + dTMP in the cytosol. 5,10-Methylenetetrahydrofolate:dUMP C-methyltransferase (EC 2.1.1.45), encoded by NP_417304.1.
- ATP + 5-Formyltetrahydrofolate => Phosphate + ADP + 5-10-Methenyltetrahydrofolate in the cytosol. 5-Formyltetrahydrofolate cyclo-ligase (ADP-forming) (EC 6.3.3.2), encoded by NP_417387.3.
- 5-Methyltetrahydropteroyltri-L-glutamate + Selenohomocysteine <=> Tetrahydropteroyltri-L-glutamate + Selenomethionine in the cytosol. 5-methyltetrahydropteroyltri-L-glutamate:L-selenohomocysteine Se-methyltransferase (EC 2.1.1.14), encoded by NP_418273.1 or NP_418443.1.

Genes: NP_414590.1, NP_416123.1, NP_415205.1, NP_415619.1, NP_416138.1, NP_417046.1, NP_418443.1, NP_415062.1, NP_417304.1, NP_417387.3, NP_418273.1